A KEGG organism pathway
Organism: Streptococcus agalactiae SA20 (Prokaryotes > Bacteria > Bacilli > Streptococcus)
Derived from the reference map by orthology, which does not show that the pathway is active here.

Reactions
- 1-Hydroxymethylnaphthalene => 1-Naphthaldehyde. 1-Hydroxymethylnaphthalene + NAD+ <=> 1-Naphthaldehyde + NADH + H+ (R06917, EC 1.1.1.1). Catalysed by acetaldehyde dehydrogenase / alcohol dehydrogenase: SaSA20_0053; alcohol dehydrogenase, propanol-preferring: adhP (SaSA20_0054).
- (2-Naphthyl)methanol => 2-Naphthaldehyde. (2-Naphthyl)methanol + NAD+ <=> 2-Naphthaldehyde + NADH + H+ (R06927, EC 1.1.1.1). Catalysed by acetaldehyde dehydrogenase / alcohol dehydrogenase: SaSA20_0053; alcohol dehydrogenase, propanol-preferring: adhP.

Name of this pathway: Naphthalene degradation - Streptococcus agalactiae SA20
KEGG pathway sags00626
Class: Metabolism > Xenobiotics biodegradation and metabolism
